KBase model GCF_000143085.1: Amino sugar and nucleotide sugar metabolism
Organism: Nitrosococcus watsonii C-113
8 reactions and 8 genes.
The model file names no subsystems; reactions are grouped by the subsystem or pathway that their identifiers have in BiGG, VMH, KEGG or MetaCyc, so a group may be only a fragment of its pathway.

1. UDP-N-acetylmuramate:NADP+ oxidoreductase, EC 1.1.1.158, 1.3.1.98
   NADP + UDP-MurNAc ⇌ NADPH + H+ + UDP-N-acetylglucosamine enolpyruvate  (cytosol)
   Genes: NWAT_RS01115

2. Phosphoenolpyruvate:UDP-N-acetyl-D-glucosamine 1-carboxyvinyl-transferase, EC 2.5.1.7
   UDP-N-acetylglucosamine + Phosphoenolpyruvate ⇌ Phosphate + UDP-N-acetylglucosamine enolpyruvate  (cytosol)
   Genes: NWAT_RS01520

3. Acetyl-CoA:D-glucosamine-1-phosphate N-acetyltransferase, EC 2.3.1.157
   Acetyl-CoA + D-Glucosamine1-phosphate → CoA + H+ + N-Acetyl-D-glucosamine1-phosphate  (cytosol)
   Genes: NWAT_RS15185

4. UTP:N-acetyl-alpha-D-glucosamine-1-phosphate uridylyltransferase, EC 2.7.7.23
   UTP + N-Acetyl-D-glucosamine1-phosphate ⇌ PPi + UDP-N-acetylglucosamine  (cytosol)
   Genes: NWAT_RS15185

5. UDP-N-acetyl-D-glucosamine 2-epimerase, EC 3.2.1.183, 5.1.3.14
   H2O + UDP-N-acetylglucosamine → UDP + N-Acetyl-D-mannosamine  (cytosol)
   Genes: NWAT_RS13770

6. UDP-N-acetyl-D-glucosamine 4-epimerase, EC 5.1.3.2, 5.1.3.7
   UDP-N-acetylglucosamine ⇌ UDP-N-acetyl-D-galactosamine  (cytosol)
   Genes: NWAT_RS13855 and NWAT_RS10735 and NWAT_RS04530

7. UDP-N-acetyl-D-glucosamine 2-epimerase, EC 5.1.3.14
   UDP-N-acetylglucosamine ⇌ UDP-N-acetyl-D-mannosamine  (cytosol)
   Genes: NWAT_RS13770

8. D-Glucosamine 1-phosphate 1,6-phosphomutase, EC 5.4.2.10
   D-Glucosamine1-phosphate ⇌ D-Glucosamine phosphate  (cytosol)
   Genes: NWAT_RS02725

Genes: NWAT_RS13770, NWAT_RS13855, NWAT_RS10735, NWAT_RS04530, NWAT_RS01115, NWAT_RS01520, NWAT_RS15185, NWAT_RS02725